One subsystem of AGORA2 Escherichia coli UTI89 UPEC, a genome-scale metabolic model of Escherichia coli UTI89 UPEC, version 2.01: 5 reactions and 8 genes.

1. Arogenate dehydrogenase (NAD+), EC 1.3.1.43
   L-Arogenate + Nicotinamide adenine dinucleotide ⇌ Carbon dioxide + Nicotinamide adenine dinucleotide - reduced + L-tyrosine  (cytosol)
   Genes: 364106.8.2921_10_23.peg

2. 2-iminoacetate synthase
   S-Adenosyl-L-methionine + Nicotinamide adenine dinucleotide phosphate - reduced + L-tyrosine ⇌ 5-Deoxyadenosine + proton + Iminoglycine + L-methionine + Nicotinamide adenine dinucleotide phosphate + p-Cresol  (cytosol)
   Genes: 364106.8.3752.peg

3. Tyrosine Transaminase, EC 2.6.1.1, 2.6.1.5, 2.6.1.57, 2.6.1.9
   2-Oxoglutarate + L-tyrosine ⇌ 3-(4-hydroxyphenyl)pyruvate + L-glutamate  (cytosol)
   Genes: 364106.8.1075_16_21.peg or 364106.8.1075_16_21.peg or 364106.8.1173_21.peg or 364106.8.2322_20.peg or 364106.8.4507_16.peg or 364106.8.4845_21.peg

4. prephenate dehydrogenase, EC 1.3.1.12
   Nicotinamide adenine dinucleotide + Prephenate → 3-(4-hydroxyphenyl)pyruvate + Carbon dioxide + Nicotinamide adenine dinucleotide - reduced  (cytosol)
   Genes: 364106.8.2921_10_23.peg

5. PrephenateNADP+ oxidoreductase(decarboxylating), EC 1.3.1.13
   Nicotinamide adenine dinucleotide phosphate + Prephenate → 3-(4-hydroxyphenyl)pyruvate + Carbon dioxide + Nicotinamide adenine dinucleotide phosphate - reduced  (cytosol)
   Genes: 364106.8.peg.2921

Genes: 364106.8.3752.peg, 364106.8.2921_10_23.peg, 364106.8.peg.2921, 364106.8.1075_16_21.peg, 364106.8.1173_21.peg, 364106.8.2322_20.peg, 364106.8.4507_16.peg, 364106.8.4845_21.peg

Subsystem: Tyrosine metabolism